Zeatin biosynthesis in Geitlerinema sp. PCC 7407
Subsystem of Path2Models BMID000000142112, a genome-scale metabolic model of Geitlerinema sp. PCC 7407. It holds 1 reaction and 1 gene.
The model assigns no subsystems; reactions are grouped by the KEGG pathway of their KEGG reaction, so a group may be only a fragment of its pathway. Arrows are two-way because the pipeline did not curate directions.

1. delta2-isopentenyl-diphosphate:tRNA isopentenyltransferase, EC 2.5.1.75, 2.5.1.8
   Dimethylallyl diphosphate + polynucleotide <=> diphosphate(3-) + tRNA containing 6-isopentenyladenosine  (intracellular)
   Genes: GEI7407_1015